AGORA2 Staphylococcus aureus M0633: Biotin metabolism
Organism: Staphylococcus aureus M0633
5 reactions and 6 genes.

1. 8-amino-7-oxononanoate synthase (AOXSr), EC 2.3.1.47
   L-alanine + proton + Pimeloyl-CoA <=> 8-Amino-7-oxononanoate + Carbon dioxide + Coenzyme A  (cytosol)

2. adenosylmethionine-8-amino-7-oxononanoate transaminase (AMAOTr), EC 2.6.1.62
   8-Amino-7-oxononanoate + S-Adenosyl-L-methionine <=> S-Adenosyl-4-methylthio-2-oxobutanoate + 7,8-Diaminononanoate  (cytosol)
   Genes: 1158539.3.2438.peg

3. dethiobiotin synthase (DBTS), EC 6.3.3.3
   ATP + Carbon dioxide + 7,8-Diaminononanoate => ADP + Dethiobiotin + 3 proton + hydrogenphosphate  (cytosol)
   Genes: 1158539.3.2439.peg

4. Biotin synthase (BTS4), EC 2.8.1.6
   S-Adenosyl-L-methionine + Dethiobiotin + Sulfur => Biotin + 5-Deoxyadenosine + proton + L-methionine  (cytosol)
   Genes: 1158539.3.2437.peg

5. biotin-carboxyl-carrier-protein:carbon-dioxide ligase (ADP-forming) (BTNCLi)
   Holocarboxylase (biotin covalent bound to Lys residue of apoC) + ATP + Bicarbonate => ADP + Carboxybiotin-carboxyl-carrier protein + proton + hydrogenphosphate  (cytosol)
   Genes: UIQ_RS11440 and UIQ_RS10750 and unknown gene and UIQ_RS11435

Genes: 1158539.3.2438.peg, UIQ_RS11440, UIQ_RS10750, UIQ_RS11435, 1158539.3.2437.peg, 1158539.3.2439.peg